One subsystem of PSTv4 (gregmedlock/psy_recon), a genome-scale metabolic model of an organism or community that the file does not name: 6 reactions and 5 genes.
The model file names no subsystems; reactions are grouped by the subsystem or pathway that their identifiers have in BiGG, VMH, KEGG or MetaCyc, so a group may be only a fragment of its pathway.

1. L-Tyrosine:2-oxoglutarate aminotransferase, EC 2.6.1.1, 2.6.1.5, 2.6.1.57
   L-Tyrosine + 2-Oxoglutarate <=> p-hydroxyphenylpyruvate + L-Glutamate  (cytosol)
   Genes: PSPTO_5339

2. 4-Hydroxyphenylpyruvate:oxygen oxidoreductase (hydroxylating,decarboxylating), EC 1.13.11.27
   p-hydroxyphenylpyruvate + O2 <=> CO2 + Homogentisate  (cytosol)
   Genes: PSPTO_2346

3. chorismate pyruvate-lyase (4-hydroxybenzoate-forming), EC 4.1.3.40
   Chorismate => 4-Hydroxybenzoate + Pyruvate  (cytosol)
   Genes: PSPTO_5475

4. solanesyl-diphosphate:4-hydroxybenzoate nonaprenyltransferase, EC 2.5.1.39
   Solanesyl diphosphate + 4-Hydroxybenzoate <=> Nonaprenyl-4-hydroxybenzoate + PPi + H+  (cytosol)
   Genes: PSPTO_5476

5. all-trans-octaprenyl-diphosphate:4-hydroxybenzoate 3-octaprenyltransferase, EC 2.5.1.-, 2.5.1.39
   Farnesylfarnesylgeraniol + 4-Hydroxybenzoate => 3-Octaprenyl-4-hydroxybenzoate + PPi + H+  (cytosol)
   Genes: PSPTO_5476

6. O-Succinylbenzoate:CoA ligase (AMP-forming), EC 6.2.1.26
   Succinylbenzoate + ATP + CoA => Succinylbenzoyl-CoA + PPi + AMP + H+  (cytosol)
   Genes: PSPTO_4097

Genes: PSPTO_5339, PSPTO_5475, PSPTO_5476, PSPTO_4097, PSPTO_2346

Subsystem: Ubiquinone and other terpenoid-quinone biosynthesis